Purine and Pyrimidine Biosynthesis in an organism or community that the file does not name
Subsystem of E_siraeum (behzadk/ParaGEM), a genome-scale metabolic model of an organism or community that the file does not name. It holds 21 reactions and 18 genes.
The model file names no subsystems; reactions are grouped by the subsystem or pathway that their identifiers have in BiGG, VMH, KEGG or MetaCyc, so a group may be only a fragment of its pathway.

1. Adenylosuccinate synthase, EC 6.3.4.4
   L-Aspartate + GTP + IMP -> N6-(1,2-Dicarboxyethyl)-AMP + GDP + 2 H+ + Phosphate  (cytosol)
   Genes: EDS00291_1

2. Adenylsuccinate lyase, EC 4.3.2.2
   N6-(1,2-Dicarboxyethyl)-AMP <-> AMP + Fumarate  (cytosol)
   Genes: EDS01922_1

3. Adenylosuccinate lyase, EC 4.3.2.2
   (S)-2-[5-Amino-1-(5-phospho-D-ribosyl)imidazole-4-carboxamido]succinate <-> 5-Amino-1-(5-Phospho-D-ribosyl)imidazole-4-carboxamide + Fumarate  (cytosol)
   Genes: EDS01922_1

4. Phosphoribosylaminoimidazolecarboxamide formyltransferase, EC 2.1.2.3
   10-Formyltetrahydrofolate + 5-Amino-1-(5-Phospho-D-ribosyl)imidazole-4-carboxamide <-> 5-Formamido-1-(5-phospho-D-ribosyl)imidazole-4-carboxamide + 5,6,7,8-Tetrahydrofolate  (cytosol)
   Genes: EDR99766_1

5. IMP cyclohydrolase, EC 3.5.4.10
   H2O + IMP <-> 5-Formamido-1-(5-phospho-D-ribosyl)imidazole-4-carboxamide  (cytosol)
   Genes: EDR99766_1

6. Phosphoribosylglycinamide formyltransferase, EC 2.1.2.2
   10-Formyltetrahydrofolate + N1-(5-Phospho-D-ribosyl)glycinamide <-> N2-Formyl-N1-(5-phospho-D-ribosyl)glycinamide + H+ + 5,6,7,8-Tetrahydrofolate  (cytosol)
   Genes: EDR99764_1

7. Phosphoribosylformylglycinamidine synthase, EC 6.3.5.3
   ATP + N2-Formyl-N1-(5-phospho-D-ribosyl)glycinamide + L-Glutamine + H2O -> ADP + 2-(Formamido)-N1-(5-phospho-D-ribosyl)acetamidine + L-Glutamate + H+ + Phosphate  (cytosol)
   Genes: EDR99700_1

8. Phosphoribosylaminoimidazole synthase, EC 6.3.3.1
   ATP + 2-(Formamido)-N1-(5-phospho-D-ribosyl)acetamidine -> ADP + 5-amino-1-(5-phospho-D-ribosyl)imidazole + 2 H+ + Phosphate  (cytosol)
   Genes: EDR99763_1

9. Aspartate carbamoyltransferase, EC 2.1.3.2
   L-Aspartate + Carbamoyl phosphate -> N-Carbamoyl-L-aspartate + H+ + Phosphate  (cytosol)

10. Dihydroorotase, EC 3.5.2.3
   (S)-Dihydroorotate + H2O <-> N-Carbamoyl-L-aspartate + H+  (cytosol)
   Genes: EDS01781_1

11. CTP synthase (glutamine), EC 6.3.4.2
   ATP + L-Glutamine + H2O + UTP -> ADP + CTP + L-Glutamate + 2 H+ + Phosphate  (cytosol)
   Genes: EDS01373_1

12. Dihydroorotic acid (menaquinone-8)
   (S)-Dihydroorotate + Menaquinone 8 -> Menaquinol 8 + Orotate  (cytosol)
   Genes: EDS01786_1 and EDS01787_1

13. Orotate phosphoribosyltransferase, EC 2.4.2.10
   Orotidine 5'-phosphate + Diphosphate <-> Orotate + 5-Phospho-alpha-D-ribose 1-diphosphate  (cytosol)
   Genes: EDS00241_1

14. Glutamine phosphoribosyldiphosphate amidotransferase, EC 2.4.2.14
   L-Glutamine + H2O + 5-Phospho-alpha-D-ribose 1-diphosphate -> L-Glutamate + Diphosphate + 5-Phospho-beta-D-ribosylamine  (cytosol)
   Genes: EDR99762_1

15. Phosphoribosylglycinamide synthase, EC 6.3.4.13
   ATP + Glycine + 5-Phospho-beta-D-ribosylamine <-> ADP + N1-(5-Phospho-D-ribosyl)glycinamide + H+ + Phosphate  (cytosol)
   Genes: EDR99770_1

16. Dihydoorotic acid dehydrogenase  irreversible, EC 1.3.99.11
   (S)-Dihydroorotate + O2 -> Hydrogen peroxide + Orotate  (cytosol)
   Genes: EDS01786_1 and EDS01787_1

17. IMP dehydrogenase, EC 1.1.1.205
   H2O + IMP + NAD+ -> H+ + NADH + Xanthosine 5'-phosphate  (cytosol)
   Genes: EDS01038_1

18. GMP synthase, EC 6.3.5.2
   ATP + L-Glutamine + H2O + Xanthosine 5'-phosphate -> AMP + L-Glutamate + GMP + 2 H+ + Diphosphate  (cytosol)
   Genes: EDR99474_1

19. Guanylate kinase  GMPdATP, EC 2.7.4.8
   DATP + GMP <-> DADP + GDP  (cytosol)
   Genes: EDS00398_1

20. Orotidine-5'-phosphate decarboxylase, EC 4.1.1.23
   H+ + Orotidine 5'-phosphate -> CO2 + UMP  (cytosol)
   Genes: EDS01782_1

21. Phosphoribosylaminoimidazolesuccinocarboxamide synthase, EC 6.3.2.6
   5-amino-1-(5-phospho-D-ribosyl)imidazole-4-carboxylate + L-Aspartate + ATP -> (S)-2-[5-Amino-1-(5-phospho-D-ribosyl)imidazole-4-carboxamido]succinate + ADP + H+ + Phosphate  (cytosol)
   Genes: EDR99760_1